XR_RA (itsamit/BovineGut): Fructose and mannose metabolism
Organism: an organism or community that the file does not name
18 reactions and 23 genes.
The model file names no subsystems; reactions are grouped by the subsystem or pathway that their identifiers have in BiGG, VMH, KEGG or MetaCyc, so a group may be only a fragment of its pathway.

- ATP + D-fructose-1-phosphate ⇌ ADP + H+ + D-fructose-1,6-bisphosphate in the c0ra. ATP:D-fructose-1-phosphate 6-phosphotransferase (EC 2.7.1.56), encoded by ((fig|6666666.1104744.peg.1149) and unknown gene) or fig|6666666.1104744.peg.1757.
- Allulose 6-phosphate ⇌ H+ + D-fructose-6-phosphate in the c0ra. D allulose 6 phosphate 3 epimerase (EC 5.1.3.-), encoded by fig|6666666.1104744.peg.440.
- L-Fucose + ATP ⇌ L-Fucose 1-phosphate + ADP + H+ in the c0ra. ATP:6-deoxy-L-galactose 1-phosphotransferase (EC 2.7.1.52), encoded by fig|6666666.1104744.peg.1149.
- D-fructose-1-phosphate ⇌ Glycerone-phosphate + D-Glyceraldehyde in the c0ra. D-Fructose 1-phosphate D-glyceraldehyde-3-phosphate-lyase (EC 4.1.2.13), encoded by fig|6666666.1104744.peg.2822.
- D-Glyceraldehyde + ATP ⇌ ADP + H+ + Glyceraldehyde3-phosphate in the c0ra. ATP:D-glyceraldehyde 3-phosphotransferase (EC 2.7.1.28), encoded by fig|6666666.1104744.peg.797.
- D-mannose-6-phosphate ⇌ D-Mannose1-phosphate in the c0ra. D-Mannose 6-phosphate 1,6-phosphomutase (EC 5.4.2.8), encoded by fig|6666666.1104744.peg.3166.
- D-fructose-1-phosphate + ATP ⇌ ADP + H+ + D-fructose-1,6-bisphosphate in the c0pr. ATP:D-fructose-1-phosphate 6-phosphotransferase (EC 2.7.1.56), encoded by fig|6666666.670881.peg.1624 or fig|6666666.670881.peg.431.
- D-fructose-1-phosphate ⇌ Glycerone-phosphate + D-Glyceraldehyde in the c0pr. D-Fructose 1-phosphate D-glyceraldehyde-3-phosphate-lyase (EC 4.1.2.13), encoded by fig|6666666.670881.peg.2174.
- L-Rhamnulose 1-phosphate ⇌ L-Lactaldehyde + Glycerone-phosphate in the c0pr. L-Rhamnulose-1-phosphate lactaldehyde-lyase (EC 4.1.2.19), encoded by fig|6666666.670881.peg.1540.
- D-Glyceraldehyde + ATP ⇌ ADP + H+ + Glyceraldehyde3-phosphate in the c0pr. ATP:D-glyceraldehyde 3-phosphotransferase (EC 2.7.1.28), encoded by fig|6666666.670881.peg.1786.
- GDP-L-fucose + NADP ⇌ NADPH + H+ + GDP-4-dehydro-D-rhamnose in the c0pr. GDP-L-fucose:NADP+ 4-oxidoreductase (3,5-epimerizing) (EC 1.1.1.271), encoded by fig|6666666.670881.peg.1450.
- Sorbitol + NAD ⇌ NADH + H+ + D-Fructose in the c0pr. D-Glucitol:NAD+ 2-oxidoreductase (EC 1.1.1.124, 1.1.1.138, 1.1.1.14), encoded by fig|6666666.670881.peg.2973.
- L-Fucose ⇌ L-Fuculose in the c0pr. L fucose aldose ketose isomerase (EC 5.3.1.25, 5.3.1.3), encoded by fig|6666666.670881.peg.2905.
- L-Rhamnose ⇌ L-Rhamnulose in the c0pr. L-Rhamnose ketol-isomerase (EC 5.3.1.14), encoded by fig|6666666.670881.peg.1542 or fig|6666666.670881.peg.1542.
- L-Rhamnulose + ATP ⇌ L-Rhamnulose 1-phosphate + ADP + H+ in the c0pr. ATP:L-rhamnulose 1-phosphotransferase (EC 2.7.1.5), encoded by fig|6666666.670881.peg.1543.
- D-mannose-6-phosphate ⇌ D-Mannose1-phosphate in the c0pr. D-Mannose 6-phosphate 1,6-phosphomutase (EC 5.4.2.8), encoded by fig|6666666.670881.peg.1026 or fig|6666666.670881.peg.304.
- GTP + D-Mannose1-phosphate ⇌ PPi + GDP-mannose in the c0pr. GTP:alpha-D-mannose-1-phosphate guanylyltransferase (EC 2.7.7.13), encoded by fig|6666666.670881.peg.2882 or fig|6666666.670881.peg.1865 or fig|6666666.670881.peg.1448 or fig|6666666.670881.peg.440 or fig|6666666.670881.peg.1865 or fig|6666666.670881.peg.1448 or fig|6666666.670881.peg.440 or fig|6666666.670881.peg.2882.
- GDP-mannose → GDP-4-dehydro-D-rhamnose + H2O in the c0pr. GDP mannose 4 6 hydro lyase GDP 4 dehydro 6 deoxy D mannose forming (EC 4.2.1.47), encoded by fig|6666666.670881.peg.1449.

Genes: fig|6666666.1104744.peg.797, fig|6666666.1104744.peg.1149, fig|6666666.1104744.peg.1757, fig|6666666.1104744.peg.440, fig|6666666.1104744.peg.2822, fig|6666666.1104744.peg.3166, fig|6666666.670881.peg.1449, fig|6666666.670881.peg.2882, fig|6666666.670881.peg.1865, fig|6666666.670881.peg.1448, fig|6666666.670881.peg.440, fig|6666666.670881.peg.1786, fig|6666666.670881.peg.1624, fig|6666666.670881.peg.431, fig|6666666.670881.peg.1543, fig|6666666.670881.peg.2174, fig|6666666.670881.peg.1450, fig|6666666.670881.peg.2973, fig|6666666.670881.peg.2905, fig|6666666.670881.peg.1542, fig|6666666.670881.peg.1540, fig|6666666.670881.peg.1026, fig|6666666.670881.peg.304